Path2Models BMID000000142465: Styrene degradation
Organism: Nocardiopsis alba (strain ATCC BAA-2165 / BE74)
2 reactions and 2 genes.
The model assigns no subsystems; reactions are grouped by the KEGG pathway of their KEGG reaction, so a group may be only a fragment of its pathway. Arrows are two-way because the pipeline did not curate directions.

- H(+) + 4-maleylacetoacetate ⇌ homogentisate + dioxygen in the intracellular. Homogentisate:oxygen 1,2-oxidoreductase (decyclizing) (EC 1.13.11.5), encoded by B005_5045.
- H2O + 4-fumarylacetoacetate(2-) ⇌ H(+) + acetoacetate + fumarate(2-) in the intracellular. 4-fumarylacetoacetate fumarylhydrolase (EC 3.7.1.2), encoded by B005_5043.

Genes: B005_5045, B005_5043